SRR9206142.asm1 (Gibbons-Lab/2021_microbiome_course_data): Fatty Acid Metabolism
Organism: an organism or community that the file does not name
61 reactions and 15 genes.
The model file names no subsystems; reactions are grouped by the subsystem or pathway that their identifiers have in BiGG, VMH, KEGG or MetaCyc, so a group may be only a fragment of its pathway.

reaction | equation | compartment | EC | gene rule | PMID
3 hydroxyacyl CoA dehydratase  3 hydroxynonanoyl CoA | H2O + Nona 2 enoyl CoA <-> 3 Hydroxynonanoyl CoA | cytosol | - | k141_889_80 | -
3 hydroxyacyl CoA dehydrogenase  3 oxononaryl CoA | 3 Hydroxynonanoyl CoA + NAD+ -> 3 Oxononanoyl CoA + H+ + NADH | cytosol | - | k141_1828_26 | -
3 hydroxyacyl CoA dehydratase  3 hydroxy 6 acetylthiohexanoyl CoA | 6 acetylthiohex 2 enoyl CoA + H2O <-> 3 Hydroxy 6 acetylthiohexanoyl CoA | cytosol | - | k141_889_80 | -
3 hydroxyacyl CoA dehydrogenase  3 oxo 6acetylthiohexanoyl CoA | 3 Hydroxy 6 acetylthiohexanoyl CoA + NAD+ -> 3 Oxo 6 acetylthiohexanoyl CoA + H+ + NADH | cytosol | - | k141_1828_26 | -
3 hydroxyacyl CoA dehydratase  3 hydroxy  11Z  octadecenyl CoA | 3 hydroxy 11Z octadecenyl CoA <-> H2O + Trans cis octadeca 2 11 dienoyl CoA | cytosol | - | k141_889_80 | -
Acyl CoA dehydrogenase  vaccenyl CoA | FAD + Vaccenyl coenzyme A <-> FADH2 + Trans cis octadeca 2 11 dienoyl CoA | cytosol | - | - | -
3 hydroxyacyl CoA dehydratase  3 hydroxy  7Z  tetradecenyl CoA | S 3 hydroxy 7Z tetradecenyl CoA <-> H2O + Trans cis tetradeca 2 7 dienoyl CoA | cytosol | - | k141_889_80 | -
3 hydroxyacyl CoA dehydratase  3 hydroxy  5Z  dodedecenyl CoA | S 3 hydroxy 5Z dodedecenyl CoA <-> Trans cis dodedeca 2 5 dienoyl CoA + H2O | cytosol | - | k141_889_80 | -
3 hydroxyacyl CoA dehydratase  3 hydroxy  5Z  tetradecenyl CoA | 3-hydroxy-(5Z)-dodecenoyl-CoA <-> H2O + Trans cis tetradeca 2 5 dienoyl CoA | cytosol | - | k141_889_80 | -
3 hydroxyacyl CoA dehydratase  3 hydroxy  5Z 8Z  tetradec dienyl CoA | S 3 hydroxy 5Z 8Z tetradecedienyl CoA <-> H2O + Trans cis cis tetradec 2 5 8 trienoyl CoA | cytosol | - | k141_889_80 | -
3 hydroxyacyl CoA dehydratase  3 hydroxy  6Z  dodedecenyl CoA | S 3 hydroxy 6Z dodedecenyl CoA <-> Trans cis dodedec 2 6 dienoyl CoA + H2O | cytosol | - | k141_889_80 | -
3 hydroxyacyl CoA dehydratase  3 hydroxy  4Z  decenyl CoA | 3 Hydroxy 4Z decenoyl CoA <-> 2 trans 4 cis decadienoyl CoA + H2O | cytosol | - | k141_889_80 | -
Linoleoyl-CoA hydrolase (18:2(9Z,12Z)) | H2O + Linoleic coenzyme A -> CoA + H+ + Linoleic acid (all cis C18:2) n-6 | cytosol | 3.1.2.2 | - | -
Fatty acid  CoA ligase  tetradecenoate | ATP + CoA + Tetradecenoate (n-C14:1) -> AMP + Diphosphate + Tetradecenoyl-CoA (n-C14:1CoA) | cytosol | 6.2.1.3 | k141_1021_15 or k141_1444_2 or k141_2225_6 or k141_2225_82 or k141_318_87 or k141_64_19 | -
Fatty acid CoA ligase  octadecenoate transport via vectoral Co A coupling | ATP [cytosol] + CoA [cytosol] + H+ [periplasm] + Vaccenic acid [periplasm] -> AMP [cytosol] + H+ [cytosol] + Diphosphate [cytosol] + Vaccenyl coenzyme A [cytosol] | several | - | k141_2225_6 or k141_2407_143 | -
Palmitoyl Coenzyme A Hydrolase | H2O + Vaccenyl coenzyme A -> CoA + H+ + Vaccenic acid | cytosol | - | - | -
Fatty acid  CoA ligase  hexanoate | ATP + CoA + Hexanoate (n-C6:0) -> AMP + Hexanoyl-CoA (n-C6:0CoA) + Diphosphate | cytosol | - | k141_2225_6 | -
Fatty acid  CoA ligase  heptanoate transport via vectoral Co A coupling | ATP [cytosol] + CoA [cytosol] + H+ [periplasm] + Heptanoate [periplasm] -> AMP [cytosol] + H+ [cytosol] + Heptanoyl-COA [cytosol] + Diphosphate [cytosol] | several | - | k141_2225_6 or k141_2407_143 | -
Acyl CoA dehydrogenase  heptanoyl CoA | FAD + Heptanoyl-COA + 2 H+ <-> FADH2 + Hep 2 enoyl CoA | cytosol | - | - | -
3 hydroxyacyl CoA dehydratase  3 hydroxyheptanoyl CoA | H2O + Hep 2 enoyl CoA <-> 3 Hydroxyheptanoyl CoA | cytosol | - | k141_889_80 | -
3 hydroxyacyl CoA dehydrogenase   3 oxoheptaryl CoA | 3 Hydroxyheptanoyl CoA + NAD+ -> 3 oxoheptanoyl CoA + H+ + NADH | cytosol | - | k141_1828_26 | -
Acetyl CoA C acyltransferase  3 oxoheptaryl CoA | 3 oxoheptanoyl CoA + CoA -> Acetyl-CoA + Pentanoyl-CoA | cytosol | - | - | -
Fatty acid synthase  n C80   lumped reaction | Acetyl-CoA + 8 H+ + 3 Malonyl CoA + 6 NADPH -> 3 CO2 + 4 CoA + 2 H2O + 6 NADP+ + Octanoate (n-C8:0) | cytosol | 2.3.1.85 | k141_2407_110 | -
Fatty acid synthase  n C100 | 3 H+ + Malonyl CoA + 2 NADPH + Octanoate (n-C8:0) -> CO2 + CoA + Decanoate (n-C10:0) + H2O + 2 NADP+ | cytosol | 2.3.1.85 | k141_2407_110 | -
Fatty acid synthase  n C120 | Decanoate (n-C10:0) + 3 H+ + Malonyl CoA + 2 NADPH -> CO2 + CoA + Dodecanoate (n-C12:0) + H2O + 2 NADP+ | cytosol | 2.3.1.85 | k141_2407_110 | -
Fatty acid synthase  n C140 | Dodecanoate (n-C12:0) + 3 H+ + Malonyl CoA + 2 NADPH -> CO2 + CoA + H2O + 2 NADP+ + Tetradecanoate (n-C14:0) | cytosol | 2.3.1.85 | k141_232_3 or k141_2407_110 | -
Fatty acid oxidation (tetradecanoate) | ATP + 7 CoA + 6 FAD + 6 H2O + 6 NAD+ + Tetradecanoate (n-C14:0) -> 7 Acetyl-CoA + AMP + 6 FADH2 + 6 H+ + 6 NADH + Diphosphate | cytosol | - | - | -
Fatty acid synthase  n C160 | 3 H+ + Malonyl CoA + 2 NADPH + Tetradecanoate (n-C14:0) -> CO2 + CoA + H2O + Hexadecanoate (n-C16:0) + 2 NADP+ | cytosol | 2.3.1.85 | k141_2407_110 | -
Fatty acid synthase  n C180 | 3 H+ + Hexadecanoate (n-C16:0) + Malonyl CoA + 2 NADPH -> CO2 + CoA + H2O + 2 NADP+ + Octadecanoate (n-C18:0) | cytosol | 2.3.1.85 | k141_2407_110 | -
Fatty acid synthase  n C181 | 4 H+ + Hexadecanoate (n-C16:0) + Malonyl CoA + 3 NADPH + O2 -> CO2 + CoA + 3 H2O + 3 NADP+ + Octadecenoate (n-C18:1) | cytosol | - | k141_2407_110 | -
Fatty acid synthase  n C161 | 4 H+ + Malonyl CoA + 3 NADPH + O2 + Tetradecanoate (n-C14:0) -> CO2 + CoA + 3 H2O + Hexadecenoate (n-C16:1) + 3 NADP+ | cytosol | - | k141_2407_110 | -
FAO11 | ATP + 8 CoA + 6 FAD + 7 H2O + Hexadecenoate (n-C16:1) + 7 NAD+ -> 8 Acetyl-CoA + AMP + 6 FADH2 + 7 H+ + 7 NADH + Diphosphate | cytosol | - | - | -
Long-Chain-Fatty-Acid Coenzyme A Ligase | ATP + CoA + Dodecanoate (n-C12:0) -> AMP + Dodecanoyl-CoA (n-C12:0CoA) + Diphosphate | cytosol | - | k141_1021_15 or k141_1444_2 or k141_2225_6 or k141_2225_82 or k141_64_19 | -
Fatty acid CoA thioesterase  pentanoate | H2O + Pentanoyl-CoA -> CoA + H+ + Pentanoate | cytosol | - | - | -
Fatty acid  CoA ligase  pentanoate | ATP + CoA + Pentanoate -> AMP + Diphosphate + Pentanoyl-CoA | cytosol | - | k141_2225_6 | -
Fatty acid CoA thioesterase  heptanoate | H2O + Heptanoyl-COA -> CoA + H+ + Heptanoate | cytosol | - | - | -
Acyl-CoA synthetase (7:0) | ATP + CoA + Heptanoate -> AMP + Heptanoyl-COA + Diphosphate | cytosol | - | k141_1021_15 or k141_2225_6 | -
Fatty acid  CoA ligase  Phenyl decanoate transport via vectoral Co A coupling | ATP [cytosol] + CoA [cytosol] + H+ [periplasm] + 10 Phenyldecanoic acid [periplasm] -> AMP [cytosol] + H+ [cytosol] + Phenyl Decanoyl CoA Phe C100CoA [cytosol] + Diphosphate [cytosol] | several | - | k141_2225_6 or k141_2407_143 | -
Acyl CoA dehydrogenase  Phenyldecanoyl CoA | FAD + Phenyl Decanoyl CoA Phe C100CoA + 2 H+ <-> FADH2 + Phenyl deca 2 enoyl CoA | cytosol | - | k141_1207_278 | -
Fatty acid  CoA ligase  Phenyl pentanoate transport via vectoral Co A coupling | ATP [cytosol] + CoA [cytosol] + H+ [periplasm] + 5 phenylvaleric acid [periplasm] -> AMP [cytosol] + H+ [cytosol] + Diphosphate [cytosol] + Phenyl Pentanoyl CoA Phe C50CoA [cytosol] | several | - | k141_2225_6 or k141_2407_143 | -
Acyl CoA dehydrogenase  Phenylpentanoyl CoA | FAD + Phenyl Pentanoyl CoA Phe C50CoA + 2 H+ <-> FADH2 + Phenyl pent 2 enoyl CoA | cytosol | - | k141_1207_278 | -
Fatty acid  CoA ligase  Phenyl hexanoate transport via vectoral Co A coupling | ATP [cytosol] + CoA [cytosol] + H+ [periplasm] + 6 Phenylhexanoic acid [periplasm] -> AMP [cytosol] + H+ [cytosol] + Phenyl Hexanoyl CoA Phe C160CoA [cytosol] + Diphosphate [cytosol] | several | - | k141_2225_6 or k141_2407_143 | -
Acyl CoA dehydrogenase  Phenylhexanoyl CoA | FAD + Phenyl Hexanoyl CoA Phe C160CoA + 2 H+ <-> FADH2 + Phenyl hexa 2 enoyl CoA | cytosol | - | k141_1207_278 | -
Fatty acid  CoA ligase  Phenyl heptanoate transport via vectoral Co A coupling | ATP [cytosol] + CoA [cytosol] + H+ [periplasm] + 7 Phenylheptanoic acid [periplasm] -> AMP [cytosol] + H+ [cytosol] + Phenyl Heptanoyl CoA Phe C70CoA [cytosol] + Diphosphate [cytosol] | several | - | k141_2225_6 or k141_2407_143 | -
Acyl CoA dehydrogenase  Phenylheptanoyl CoA | FAD + Phenyl Heptanoyl CoA Phe C70CoA + 2 H+ <-> FADH2 + Phenyl hepta 2 enoyl CoA | cytosol | - | k141_1207_278 | -
Fatty acid  CoA ligase  Phenyl octanoate transport via vectoral Co A coupling | ATP [cytosol] + CoA [cytosol] + H+ [periplasm] + 8 Phenyloctanoic acid [periplasm] -> AMP [cytosol] + H+ [cytosol] + Phenyl Octanoyl CoA Phe C80CoA [cytosol] + Diphosphate [cytosol] | several | - | k141_2225_6 or k141_2407_143 | -
Acyl CoA dehydrogenase  Phenyloctanoyl CoA | FAD + Phenyl Octanoyl CoA Phe C80CoA + 2 H+ <-> FADH2 + Phenyl octa 2 enoyl CoA | cytosol | - | k141_1207_278 | -
Fatty acid  CoA ligase  Phenyl nonanoate transport via vectoral Co A coupling | ATP [cytosol] + CoA [cytosol] + H+ [periplasm] + 9 Phenylnonanoic acid [periplasm] -> AMP [cytosol] + H+ [cytosol] + Phenyl nonanoyl CoA Phe C90CoA [cytosol] + Diphosphate [cytosol] | several | - | k141_2225_6 or k141_2407_143 | -
Acyl CoA dehydrogenase  Phenylnonanoyl CoA | FAD + Phenyl nonanoyl CoA Phe C90CoA + 2 H+ <-> FADH2 + Phenyl nona 2 enoyl CoA | cytosol | - | k141_1207_278 | -
3 hydroxyacyl CoA dehydrogenase  3 oxo  11Z  octadecenyl CoA | 3 hydroxy 11Z octadecenyl CoA + NAD+ -> 3 oxo 11Z octadecenyl CoA + H+ + NADH | cytosol | - | k141_1828_26 | -
Acetyl CoA C acyltransferase  cis hexadec 9 enoyl CoA | 3 oxo 11Z octadecenyl CoA + CoA -> Acetyl-CoA + Hexadecenoyl-CoA (n-C16:1CoA) | cytosol | - | - | -
3 hydroxyacyl CoA dehydrogenase  3 oxo  7Z  tetradecenyl CoA | S 3 hydroxy 7Z tetradecenyl CoA + NAD+ -> 3 oxo 7Z tetradecenyl CoA + H+ + NADH | cytosol | - | k141_1828_26 | -
3 hydroxyacyl CoA dehydrogenase  3 oxo  5Z  dodedecenyl CoA | S 3 hydroxy 5Z dodedecenyl CoA + NAD+ -> 3 oxo 5Z dodedecenyl CoA + H+ + NADH | cytosol | - | k141_1828_26 | -
3 hydroxyacyl CoA dehydrogenase  3 oxo  5Z  tetradecenyl CoA | 3-hydroxy-(5Z)-dodecenoyl-CoA + NAD+ -> 3 oxo 5Z tetradecenyl CoA + H+ + NADH | cytosol | - | k141_1828_26 | -
3 hydroxyacyl CoA dehydrogenase  3 oxo  5Z 8Z  tetradec dienyl CoA | S 3 hydroxy 5Z 8Z tetradecedienyl CoA + NAD+ -> 3 oxo 5Z 8Z tetradec dienyl CoA + H+ + NADH | cytosol | - | k141_1828_26 | -
3 hydroxyacyl CoA dehydrogenase  3 oxo  6Z  dodedecenyl CoA | S 3 hydroxy 6Z dodedecenyl CoA + NAD+ -> 3 oxo 6Z dodedecenyl CoA + H+ + NADH | cytosol | - | k141_1828_26 | -
3 hydroxyacyl CoA dehydrogenase  3 oxo  4Z  decenyl CoA | 3 Hydroxy 4Z decenoyl CoA + NAD+ -> 3 oxo 4Z decenoyl CoA + H+ + NADH | cytosol | - | k141_1828_26 | -
Malonyl-CoA Decarboxylase cytoplasmic | H+ + Malonyl CoA -> Acetyl-CoA + CO2 | cytosol | 4.1.1.9 | k141_1207_185 and k141_1559_102 and k141_1966_2 | -
PLIPA1E160 | H2O + Phosphatidylethanolamine (dihexadecanoyl, n-C16:0) -> 2-Acyl-sn-glycero-3-phosphoethanolamine (n-C16:0) + H+ + Hexadecanoate (n-C16:0) | cytosol | 3.1.1.32 | - | -
Fatty acid CoA thioesterase  nonanoate | H2O + Nonanoyl CoA -> CoA + H+ + Nonanoate | cytosol | - | - | -
Fatty acid  CoA ligase  nonanoic acid | ATP + CoA + Nonanoate -> AMP + Nonanoyl CoA + Diphosphate | cytosol | - | k141_2225_6 | -

Genes: k141_1207_278, k141_889_80, k141_1021_15, k141_1444_2, k141_2225_6, k141_2225_82, k141_318_87, k141_64_19, k141_2407_143, k141_2407_110, k141_232_3, k141_1828_26, k141_1207_185, k141_1559_102, k141_1966_2